Phenylalanine metabolism in Psychrobacter cryohalolentis
Subsystem of Psychrobacter_cryohalolentis_S28_bc23_testmultiplegenomes (TheMEMOLab/SalmonMicrobialGenomeAtlas_SMGA), a genome-scale metabolic model of Psychrobacter cryohalolentis. It holds 6 reactions and 16 genes.
The model file names no subsystems; reactions are grouped by the subsystem or pathway that their identifiers have in BiGG, VMH, KEGG or MetaCyc, so a group may be only a fragment of its pathway.

reaction | equation | compartment | EC | gene rule | PMID
R_rxn00171: acetaldehyde NAD plus oxidoreductase CoA acetylating | Nicotinamide adenine dinucleotide + Coenzyme A + Acetaldehyde <-> H+ + Nicotinamide adenine dinucleotide - reduced + Acetyl-CoA | cytosol | 1.2.1.10 | Psychrobacter_cryohalolentis_S28_bc23__testmultiplegenomes.RAST.CDS.1546 or Psychrobacter_cryohalolentis_S28_bc23__testmultiplegenomes.RAST.CDS.982 or Psychrobacter_cryohalolentis_S28_bc23__testmultiplegenomes.RAST.CDS.2569 | -
R_rxn00598: Succinyl CoA acetyl CoA C acyltransferase | 5 H+ + Acetyl-CoA + Succinyl-CoA -> Coenzyme A + 3-Oxoadipyl-CoA | cytosol | 2.3.1.-, 2.3.1.16, 2.3.1.174 | Psychrobacter_cryohalolentis_S28_bc23__testmultiplegenomes.RAST.CDS.1384 or Psychrobacter_cryohalolentis_S28_bc23__testmultiplegenomes.RAST.CDS.1357 or Psychrobacter_cryohalolentis_S28_bc23__testmultiplegenomes.RAST.CDS.1039 | -
R_rxn04750: S 3 hydroxyacyl CoA NAD plus oxidoreductase | 4 H+ + Nicotinamide adenine dinucleotide + (3S)-3-Hydroxyadipyl-CoA <-> Nicotinamide adenine dinucleotide - reduced + 3-Oxoadipyl-CoA | cytosol | 1.1.1.157, 1.1.1.35 | (Psychrobacter_cryohalolentis_S28_bc23__testmultiplegenomes.RAST.CDS.1356 or Psychrobacter_cryohalolentis_S28_bc23__testmultiplegenomes.RAST.CDS.2405 or Psychrobacter_cryohalolentis_S28_bc23__testmultiplegenomes.RAST.CDS.1677) and Psychrobacter_cryohalolentis_S28_bc23__testmultiplegenomes.RAST.CDS.1677 | -
R_rxn00493: L Phenylalanine 2 oxoglutarate aminotransferase | 2-Oxoglutarate + L-Phenylalanine <-> L-Glutamate + Phenylpyruvate | cytosol | 2.6.1.1, 2.6.1.5, 2.6.1.57 | Psychrobacter_cryohalolentis_S28_bc23__testmultiplegenomes.RAST.CDS.1694 or Psychrobacter_cryohalolentis_S28_bc23__testmultiplegenomes.RAST.CDS.807 or (Psychrobacter_cryohalolentis_S28_bc23__testmultiplegenomes.RAST.CDS.2366 and Psychrobacter_cryohalolentis_S28_bc23__testmultiplegenomes.RAST.CDS.1332) or Psychrobacter_cryohalolentis_S28_bc23__testmultiplegenomes.RAST.CDS.1227 | -
R_rxn00999: Phenylpyruvate oxygen oxidoreductase hydroxylating decarboxylating | O2 + Phenylpyruvate -> CO2 + 2-Hydroxyphenylacetate | cytosol | 1.13.11.27 | Psychrobacter_cryohalolentis_S28_bc23__testmultiplegenomes.RAST.CDS.1692 | -
R_rxn01315: L Phenylalanine tetrahydrobiopterin oxygen oxidoreductase 4 hydroxylating | O2 + L-Phenylalanine + Tetrahydrobiopterin -> H2O + L-Tyrosine + 6,7-Dihydrobiopterin | cytosol | 1.14.16.1 | Psychrobacter_cryohalolentis_S28_bc23__testmultiplegenomes.RAST.CDS.1691 | -